Vitamin B6 metabolism in Shewanella baltica
Subsystem of Shewanella_baltica_S32_bc27_testmultiplegenomes (TheMEMOLab/SalmonMicrobialGenomeAtlas_SMGA), a genome-scale metabolic model of Shewanella baltica. It holds 9 reactions and 8 genes.
The model file names no subsystems; reactions are grouped by the subsystem or pathway that their identifiers have in BiGG, VMH, KEGG or MetaCyc, so a group may be only a fragment of its pathway.

- H2O + O2 + Pyridoxamine 5'-phosphate -> Ammonium + Hydrogen peroxide + Pyridoxal 5'-phosphate in the cytosol. Pyridoxamine 5 phosphate oxygen oxidoreductase deaminating (EC 1.4.3.5), encoded by Shewanella_baltica_S32_bc27__testmultiplegenomes.RAST.CDS.1794.
- H2O + Pyridoxal 5'-phosphate -> Phosphate + Pyridoxal in the cytosol. pyridoxal 5 phosphate phosphohydrolase (EC 3.1.3.74), encoded by Shewanella_baltica_S32_bc27__testmultiplegenomes.RAST.CDS.1758.
- H2O + NAD+ + D-Erythrose 4-phosphate -> 2 H+ + NADH + 4-Phospho-D-erythronate in the cytosol. D erythrose 4 phosphate NAD plus oxidoreductase (EC 1.2.1.72), encoded by Shewanella_baltica_S32_bc27__testmultiplegenomes.RAST.CDS.3643.
- NAD+ + 4-Phospho-D-erythronate <-> H+ + NADH + 2-Oxo-3-hydroxy-4-phosphobutanoate in the cytosol. 4 phospho D erythronate NAD plus 2 oxidoreductase (EC 1.1.1.290), encoded by Shewanella_baltica_S32_bc27__testmultiplegenomes.RAST.CDS.2868.
- 2-Oxoglutarate + O-Phospho-4-hydroxy-L-threonine <-> L-Glutamate + 2-Oxo-3-hydroxy-4-phosphobutanoate in the cytosol. O Phospho 4 hydroxy L threonine 2 oxoglutarate aminotransferase (EC 2.6.1.52), encoded by Shewanella_baltica_S32_bc27__testmultiplegenomes.RAST.CDS.2381.
- H2O + O-Phospho-4-hydroxy-L-threonine -> Phosphate + 4-Hydroxy-L-threonine in the cytosol. O Phospho 4 hydroxy L threonine phospho lyase adding water (EC 4.2.3.1), encoded by Shewanella_baltica_S32_bc27__testmultiplegenomes.RAST.CDS.3299.
- NAD+ + O-Phospho-4-hydroxy-L-threonine <-> H+ + NADH + amopbut_L in the cytosol. NAD dependent threonine 4 phosphate dehydrogenase (EC 1.1.1.262), encoded by Shewanella_baltica_S32_bc27__testmultiplegenomes.RAST.CDS.1044.
- 1-deoxy-D-xylulose 5-phosphate + 3a2opp -> 2 H2O + H+ + Phosphate + Pyridoxine 5'-phosphate in the cytosol. pyridoxine 5 phosphate synthase (EC 2.6.99.2), encoded by Shewanella_baltica_S32_bc27__testmultiplegenomes.RAST.CDS.1244.
- O2 + Pyridoxine 5'-phosphate -> Hydrogen peroxide + Pyridoxal 5'-phosphate in the cytosol. Pyridoxine 5 phosphate oxygen oxidoreductase (EC 1.4.3.5), encoded by Shewanella_baltica_S32_bc27__testmultiplegenomes.RAST.CDS.1794.

Genes: Shewanella_baltica_S32_bc27__testmultiplegenomes.RAST.CDS.1758, Shewanella_baltica_S32_bc27__testmultiplegenomes.RAST.CDS.1794, Shewanella_baltica_S32_bc27__testmultiplegenomes.RAST.CDS.3643, Shewanella_baltica_S32_bc27__testmultiplegenomes.RAST.CDS.2868, Shewanella_baltica_S32_bc27__testmultiplegenomes.RAST.CDS.2381, Shewanella_baltica_S32_bc27__testmultiplegenomes.RAST.CDS.3299, Shewanella_baltica_S32_bc27__testmultiplegenomes.RAST.CDS.1044, Shewanella_baltica_S32_bc27__testmultiplegenomes.RAST.CDS.1244